One subsystem of AGORA2 Escherichia coli 2 4168, a genome-scale metabolic model of Escherichia coli 2 4168, version 2.01: 27 reactions and 17 genes.

reaction | equation | compartment | EC | gene rule | PMID
oxidoreductase | 2-Octaprenyl-3-methyl-6-methoxy-1,4-benzoquinone + NADPH + O2 → H2O + NADP+ + 2-Octaprenyl-3-methyl-5-hydroxy-6-methoxy-1,4-benzoquinone | cytosol | 1.14.13.- | 869690.4.3765_16.peg | -
3-demethylubiquinone-9 3-o-methyltransferase | S-Adenosyl-L-methionine + 2-Octaprenyl-3-methyl-5-hydroxy-6-methoxy-1,4-benzoquinone ⇌ S-Adenosyl-L-homocysteine + Ubiquinone-8 | cytosol | 2.1.1.64 | 869690.4.1218_11.peg or 869690.4.1218_11.peg | -
S-adenosylmethione,2-demthylmenaquinone methyltransferase (menaquinone 7) | S-Adenosyl-L-homocysteine + Menaquinol 7 + NADP+ → 2-Demethylmenaquinone 7 + S-Adenosyl-L-methionine + NADPH | cytosol | - | - | -
1,4-dihydroxy-2-naphthoate polyprenyltransferase | 2-Demethylmenaquinone 7 + CO2 + NADH + Diphosphate → 1,4-Dihydroxy-2-naphthoate + all-trans-Heptaprenyl diphosphate + NAD+ | cytosol | 2.5.1.74 | - | -
1,4-dihydroxy-2-naphthoate octaprenyltransferase | 1,4-Dihydroxy-2-naphthoate + all-trans-Octaprenyl diphosphate → 2-Demethylmenaquinone 8 + CO2 + H+ + Diphosphate | cytosol | - | 869690.4.410.peg | -
S-adenosylmethione:2-demthylmenaquinone methyltransferase (menaquinone 8) | 2-Demethylmenaquinone 8 + S-Adenosyl-L-methionine ⇌ S-Adenosyl-L-homocysteine + H+ + Menaquinone 8 | cytosol | - | 869690.4.2853.peg | -
1,4-dihydroxy-2-naphthoate octaprenyltransferase | 1,4-Dihydroxy-2-naphthoate + H+ + all-trans-Octaprenyl diphosphate → 2-Demethylmenaquinol 8 + CO2 + Diphosphate | cytosol | 2.5.1.74 | - | -
S-adenosylmethione:2-demthylmenaquinole methyltransferase (menaquinone 8) | 2-Demethylmenaquinol 8 + S-Adenosyl-L-methionine → S-Adenosyl-L-homocysteine + H+ + Menaquinol 8 | cytosol | 2.1.1.163 | - | -
3-Dimethylubiquinonol 3-methyltransferase | 2-Octaprenyl-3-methyl-5-hydroxy-6-methoxy-1,4-benzoquinol + S-Adenosyl-L-methionine → S-Adenosyl-L-homocysteine + H+ + Ubiquinol-8 | cytosol | 2.1.1.64 | - | -
2-octaprenyl-6-hydroxyphenol methylase | 2-Octaprenyl-6-hydroxyphenol + S-Adenosyl-L-methionine → 2-Octaprenyl-6-methoxyphenol + S-Adenosyl-L-homocysteine + H+ | cytosol | 2.1.1.222, 2.1.1.64 | 869690.4.1218_11.peg or 869690.4.1218_11.peg | -
2-octaprenyl-6-methoxyphenol hydroxylase | 2-Octaprenyl-6-methoxyphenol + O2 → 2-Octaprenyl-6-methoxy-1,4-benzoquinone + H2O | cytosol | 1.14.13.- | 869690.4.1899.peg | -
2-octaprenyl-6-methoxyphenol hydroxylase (anaerobic) | 2-Octaprenyl-6-methoxyphenol + 2 ATP + 3 H2O + NAD+ → 2-Octaprenyl-6-methoxy-1,4-benzoquinol + 2 ADP + 3 H+ + NADH + 2 phosphate | cytosol | 1.14.13.- | - | -
2-Octaprenyl-6-methoxy-benzoquinol methylase | 2-Octaprenyl-6-methoxy-1,4-benzoquinol + S-Adenosyl-L-methionine → 2-Octaprenyl-3-methyl-6-methoxy- 1,4-benzoquinol + S-Adenosyl-L-homocysteine + H+ | cytosol | 2.1.1.201 | - | -
2-Octaprenyl-3-methyl-6-methoxy-1,4-benzoquinol hydroxylase (anaerobic) | 2-Octaprenyl-3-methyl-6-methoxy- 1,4-benzoquinol + 2 ATP + 3 H2O + NAD+ → 2-Octaprenyl-3-methyl-5-hydroxy-6-methoxy-1,4-benzoquinol + 2 ADP + 3 H+ + NADH + 2 phosphate | cytosol | 1.14.13.- | - | -
Chorismate pyruvate lyase | chorismate → 4-hydroxybenzoate + Pyruvate | cytosol | 4.1.3.40 | 869690.4.3032_1.peg | -
Hydroxybenzoate octaprenyltransferase | 4-hydroxybenzoate + all-trans-Octaprenyl diphosphate → 3-Octaprenyl-4-hydroxybenzoate + Diphosphate | cytosol | 2.5.1.39 | 869690.4.3033_4.peg | -
Octaprenyl-hydroxybenzoate decarboxylase | 3-Octaprenyl-4-hydroxybenzoate + H+ → 2-Octaprenylphenol + CO2 | cytosol | 4.1.1.- | 869690.4.2861_6.peg | -
2-Octaprenylphenol hydroxylase (anaerobic) | 2-Octaprenylphenol + 2 ATP + 3 H2O + NAD+ → 2-Octaprenyl-6-hydroxyphenol + 2 ADP + 3 H+ + NADH + 2 phosphate | cytosol | - | - | -
2 succinyl 6 hydroxy 2 4 cyclohexadiene 1 carboxylate synthase | 2-Oxoglutarate + H+ + Isochorismate ⇌ 2-Succinyl-6-hydroxy-2,4-cyclohexadiene-1-carboxylate + CO2 + Pyruvate | cytosol | 4.2.99.20, 2.2.1.9 | - | -
O-succinylbenzoate-CoA synthase | 2-Succinyl-6-hydroxy-2,4-cyclohexadiene-1-carboxylate → H2O + o-Succinylbenzoate | cytosol | 4.2.1.- | 869690.4.1251.peg | -
o-succinylbenzoate-CoA ligase | ATP + CoA + o-Succinylbenzoate → AMP + Diphosphate + O-Succinylbenzoyl-CoA | cytosol | 6.2.1.26 | 869690.4.1250.peg | -
1,4-dihydroxy-2-naphthoyl-CoA synthase | H+ + O-Succinylbenzoyl-CoA → 1,4-Dihydroxy-2-naphthoyl-CoA + H2O | cytosol | - | EC24168_RS16030 | -
1,4-dihydroxy-2-naphthoyl-CoA hydrolase | 1,4-Dihydroxy-2-naphthoyl-CoA + H2O → CoA + 1,4-Dihydroxy-2-naphthoate + H+ | cytosol | - | 869690.4.646.peg | -
naphthoate synthase | O-Succinylbenzoyl-CoA → CoA + 1,4-Dihydroxy-2-naphthoate | cytosol | 4.1.3.36 | 869690.4.1252.peg | -
isochorismate synthase | chorismate ⇌ Isochorismate | cytosol | 5.4.99.6 | 869690.4.1255.peg or 869690.4.3693.peg | -
2-succinyl-5-enolpyruvyl-6-hydroxy-3-cyclohexene-1-carboxylic-acid synthase | 2-Oxoglutarate + H+ + Isochorismate → 2-Succinyl-5-enolpyruvyl-6-hydroxy-3-cyclohexene-1-carboxylate + CO2 | cytosol | 2.2.1.9 | 869690.4.1254.peg | -
2-succinyl-6-hydroxy-2,4-cyclohexadiene-1-carboxylate synthase | 2-Succinyl-5-enolpyruvyl-6-hydroxy-3-cyclohexene-1-carboxylate → 2-Succinyl-6-hydroxy-2,4-cyclohexadiene-1-carboxylate + Pyruvate | cytosol | 4.2.99.20 | 869690.4.1253.peg | -

Genes: 869690.4.3765_16.peg, 869690.4.1899.peg, 869690.4.2853.peg, 869690.4.3032_1.peg, 869690.4.410.peg, EC24168_RS16030, 869690.4.1218_11.peg, 869690.4.3033_4.peg, 869690.4.1255.peg, 869690.4.3693.peg, 869690.4.646.peg, 869690.4.1252.peg, 869690.4.2861_6.peg, 869690.4.1254.peg, 869690.4.1253.peg, 869690.4.1250.peg, 869690.4.1251.peg

Subsystem: Ubiquinone and other terpenoid-quinone biosynthesis